Path2Models BMID000000140746: Histidine metabolism
Organism: Citrobacter rodentium (strain ICC168)
19 reactions and 24 genes.
The model assigns no subsystems; reactions are grouped by the KEGG pathway of their KEGG reaction, so a group may be only a fragment of its pathway. Arrows are two-way because the pipeline did not curate directions.

1. 4-imidazolone-5-propanoate amidohydrolase (MNXR55662_i), EC 3.5.2.7
   H(+) + H2O + 4-Imidazolone-5-propanoate <=> H(+) + N-formimidoyl-L-glutamate(1-)  (intracellular)
   Genes: ROD_07691 or MetaCyc_GJIG_793_MONOMER
   KEGG R02288

2. N-Formimino-L-glutamate formiminohydrolase (MNXR33152_i), EC 3.5.3.8
   H2O + N-formimidoyl-L-glutamate(1-) <=> formamide + L-glutamate  (intracellular)
   Genes: ROD_07701 or MetaCyc_GJIG_794_MONOMER
   KEGG R02285

3. 5-Amino-2-oxopentanoate:2-oxoglutarate aminotransferase (MNXR31722_i), EC 2.6.1.9
   3-(imidazol-4-yl)-2-oxopropyl phosphate(2-) + L-glutamate <=> L-histidinol phosphate(1-) + 2-oxoglutarate  (intracellular)
   Genes: ROD_21591 or MetaCyc_GJIG_2183_MONOMER
   KEGG R03243

4. R00270 (MNXR14553_i)
   H(+) + H2O + 4-oxoglutaramate <=> H(+) + NH4(+) + 2-oxoglutarate  (intracellular)
   KEGG R00270

5. L-histidine ammonia-lyase (urocanate-forming) (MNXR2963_i), EC 4.3.1.3
   NH4(+) + trans-urocanate <=> L-histidine zwitterion  (intracellular)
   Genes: ROD_07731 or MetaCyc_GJIG_797_MONOMER
   KEGG R01168

6. L-histidinal:NAD+ oxidoreductase (MNXR59227_i), EC 1.1.1.23
   H2O + L-histidinal + NAD(+) <=> 2 H(+) + NADH(2-) + L-histidine zwitterion  (intracellular)
   Genes: ROD_21581 or MetaCyc_GJIG_2182_MONOMER
   KEGG R01163

7. L-Histidinol:NAD+ oxidoreductase (MNXR58251_i), EC 1.1.1.23
   H(+) + NADH(2-) + L-histidinal <=> L-histidinol(1+) + NAD(+)  (intracellular)
   Genes: ROD_21581 or MetaCyc_GJIG_2182_MONOMER
   KEGG R03012

8. L-Histidinol-phosphate phosphohydrolase (MNXR2969_i), EC 3.1.3.15
   L-histidinol(1+) + phosphate <=> L-histidinol phosphate(1-) + H2O  (intracellular)
   Genes: ROD_21601 or MetaCyc_GJIG_2184_MONOMER
   KEGG R03013

9. N-Formimino-L-glutamate iminohydrolase (MNXR2274_i), EC 3.5.3.13
   H2O + N-formimidoyl-L-glutamate(1-) <=> N-formyl-L-glutamate(2-) + NH4(+)  (intracellular)
   KEGG R02286

10. N-Formyl-L-glutamate amidohydrolase (MNXR31971_i), EC 3.5.1.68
   formate + L-glutamate <=> N-formyl-L-glutamate(2-) + H2O  (intracellular)
   KEGG R00525

11. R04558 (MNXR31741_i), EC 2.4.2.-, 4.1.3.-
   H(+) + D-erythro-1-(imidazol-4-yl)glycerol 3-phosphate(2-) + 5-amino-1-(5-phospho-D-ribosyl)imidazole-4-carboxamide(2-) + L-glutamate <=> 5-[(5-phospho-1-deoxy-D-ribulos-1-ylimino)methylamino]-1-(5-phospho-D-ribosyl)imidazole-4-carboxamide + L-glutamine zwitterion  (intracellular)
   Genes: ROD_21631 or ROD_21611 or MetaCyc_GJIG_2185_MONOMER or MetaCyc_GJIG_2187_MONOMER
   KEGG R04558

12. N-(5'-Phospho-D-ribosylformimino)-5-amino-1- (5''-phospho-D-ribosyl)-4-imidazolecarboxamide ketol-isomerase (MNXR4439_i), EC 5.3.1.16
   1-(5-phospho-D-ribosyl)-5-[(5-phospho-D-ribosylamino)methylideneamino]imidazole-4-carboxamide(4-) <=> 5-[(5-phospho-1-deoxy-D-ribulos-1-ylimino)methylamino]-1-(5-phospho-D-ribosyl)imidazole-4-carboxamide  (intracellular)
   Genes: ROD_21621 or MetaCyc_GJIG_2186_MONOMER
   KEGG R04640

13. 5-Formiminotetrahydrofolate:L-glutamate N-formiminotransferase (MNXR32839_i), EC 2.1.2.5, 4.3.1.4
   L-glutamate + 5-formimidoyltetrahydrofolate(2-) <=> N-formimidoyl-L-glutamate(1-) + (6S)-5,6,7,8-tetrahydrofolate  (intracellular)
   Genes: ROD_07701
   KEGG R02287

14. 4,5-Dihydro-4-oxo-5-imidazolepropanoate hydro-lyase (MNXR56038_i), EC 4.2.1.49
   H(+) + 4-Imidazolone-5-propanoate <=> H(+) + H2O + trans-urocanate  (intracellular)
   Genes: ROD_07721 or MetaCyc_GJIG_796_MONOMER
   KEGG R02914

15. 1-(5-phospho-D-ribosyl)-ATP:diphosphate phospho-alpha-D-ribosyl-transferase (MNXR55088_i), EC 2.4.2.17
   ATP + 5-phosphoribosyl diphosphate <=> diphosphate(3-) + 1-(5-phospho-D-ribosyl)-ATP  (intracellular)
   Genes: ROD_21571 or MetaCyc_GJIG_2181_MONOMER
   KEGG R01071

16. Phosphoribosyl-ATP pyrophosphohydrolase (MNXR4426_i), EC 3.6.1.31
   H(+) + diphosphate(3-) + 1-(5-phosphoribosyl)-5'-AMP <=> 1-(5-phospho-D-ribosyl)-ATP + H2O  (intracellular)
   Genes: ROD_21641 or MetaCyc_GJIG_2188_MONOMER
   KEGG R04035

17. D-erythro-1-(Imidazol-4-yl)glycerol 3-phosphate hydro-lyase (MNXR3090_i), EC 4.2.1.19
   3-(imidazol-4-yl)-2-oxopropyl phosphate(2-) + H2O <=> D-erythro-1-(imidazol-4-yl)glycerol 3-phosphate(2-)  (intracellular)
   Genes: ROD_21601 or MetaCyc_GJIG_2184_MONOMER
   KEGG R03457

18. 1-(5-phospho-D-ribosyl)-AMP 1,6-hydrolase (MNXR4424_i), EC 3.5.4.19
   1-(5-phospho-D-ribosyl)-5-[(5-phospho-D-ribosylamino)methylideneamino]imidazole-4-carboxamide(4-) <=> 1-(5-phosphoribosyl)-5'-AMP + H2O  (intracellular)
   Genes: ROD_21641 or MetaCyc_GJIG_2188_MONOMER
   KEGG R04037

19. R04282 (MNXR59621_i)
   H(+) + H2O + 4-Imidazolone-5-propanoate <=> H(+) + formyl-isoglutamine  (intracellular)
   KEGG R04282